L-cysteine biosynthesis I in an organism or community that the file does not name
Subsystem of akk_GCF_018847135.1 (Zhangjyfree/fast-mic-manuscript), a genome-scale metabolic model of an organism or community that the file does not name. It holds 6 reactions and 4 genes.

1. acetyl-CoA:L-serine O-acetyltransferase (rxn00423_c0), EC 2.3.1.30
   Acetyl-CoA + L-Serine => CoA + O-Acetyl-L-serine  (cytosol)
   Genes: NZ_CP072025_1_589
   KEGG R00586; MetaNetX MNXR104275

2. O3-acetyl-L-serine:hydrogen-sulfide 2-amino-2-carboxyethyltransferase (rxn00649_c0), EC 2.5.1.47
   O-Acetyl-L-serine + H2S => Acetate + L-Cysteine  (cytosol)
   Genes: NZ_CP072025_1_2183
   KEGG R00897; MetaNetX MNXR97007

3. O3-Acetyl-L-serine acetate-lyase (adding hydrogen sulfide) (rxn02246_c0), EC 2.5.1.47
   O-Acetyl-L-serine + H2S2O3 <=> H+ + Acetate + S-sulfocysteine  (cytosol)
   Genes: NZ_CP072025_1_2183
   KEGG R03132; MetaNetX MNXR95415

4. cysteine synthase (Selenide) (rxn09886_c0), EC 2.5.1.47
   O-Acetyl-L-serine + Selenide <=> H+ + Acetate + L-Selenocysteine  (cytosol)
   Genes: NZ_CP072025_1_2183
   KEGG R03601; MetaNetX MNXR95414

5. O3-Acetyl-L-serine acetate-lyase (adding hydrogen sulfide) (rxn02571_c0), EC 2.5.1.47
   O-Acetyl-L-serine + Selenide => H+ + Acetate + Selenocysteine  (cytosol)
   Genes: NZ_CP072025_1_2183
   KEGG R03601; MetaNetX MNXR95414

6. O3-acetyl-L-serine:thiosulfate 2-amino-2-carboxyethyltransferase (reducing, L-cysteine-forming) (rxn05733_c0), EC 2.5.1.49
   O-Acetyl-L-serine + H2S2O3 + trdrd => H+ + Acetate + L-Cysteine + trdox + Sulfite  (cytosol)
   Genes: NZ_CP072025_1_2183 or NZ_CP072025_1_2184 or NZ_CP072025_1_925
   KEGG R04859; MetaNetX MNXR95636